Chlorocyclohexane and chlorobenzene degradation in Escherichia coli O83:H1 (strain NRG 857C / AIEC)
Subsystem of Path2Models BMID000000142659, a genome-scale metabolic model of Escherichia coli O83:H1 (strain NRG 857C / AIEC). It holds 6 reactions and 2 genes.
The model assigns no subsystems; reactions are grouped by the KEGG pathway of their KEGG reaction, so a group may be only a fragment of its pathway. Arrows are two-way because the pipeline did not curate directions.

- H2O + trans-dienelactone <=> H(+) + maleylacetate in the intracellular. 4-carboxymethylenebut-2-en-4-olide lactonohydrolase (EC 3.1.1.45), encoded by NRG857_14885 or NRG857_19100.
- H2O + 4-carboxylatomethylenebut-2-en-4-olide <=> H(+) + maleylacetate in the intracellular. 4-Carboxymethylenebut-2-en-4-olide lactonohydrolase (EC 3.1.1.45), encoded by NRG857_14885 or NRG857_19100.
- H2O + 2,5-dichloro-trans-dienelactone <=> H(+) + 2,5-dichloro-4-oxohex-2-enedioate(2-) in the intracellular. 4-carboxymethylenebut-2-en-4-olide lactonohydrolase (EC 3.1.1.45), encoded by NRG857_14885 or NRG857_19100.
- H2O + cis-2-chloro-4-carboxylatomethylenebut-2-en-1,4-olide <=> H(+) + 2-chloromaleylacetate in the intracellular. R05511 (EC 3.1.1.45), encoded by NRG857_14885 or NRG857_19100.
- H2O + protoanemonin <=> H(+) + cis-Acetylacrylate in the intracellular. Protoanemonin lactonohydrolase (EC 3.1.1.45), encoded by NRG857_14885 or NRG857_19100.
- H2O + 2,3,5-Trichlorodienelactone <=> H(+) + 2,3,5-trichloromaleylacetic acid in the intracellular. 2,3,5-trichlorodienelactone lactonohydrolase (EC 3.1.1.45), encoded by NRG857_14885 or NRG857_19100.